One subsystem of output_pathwaytools_ec042 (PaulineGHG/aucomana), a genome-scale metabolic model of an organism or community that the file does not name: 3 reactions and 20 genes.

1. NADH dehydrogenase
   5 H+ [cytosol] + a ubiquinone [cytosol] + NADH [cytosol] <=> 4 H+ [extracellular] + NAD+ [cytosol] + an ubiquinol [cytosol]
   Genes: (EC042_2529) or (EC042_2525) or (EC042_2526) or (EC042_1179) or (EC042_2519) or (EC042_2528) or (EC042_2522) or (EC042_2521) or (EC042_2527) or (EC042_2523) or (EC042_2518) or (EC042_2524) or (EC042_2517) or (EC042_2520)

2. cytochrome d ubiquinol oxidase subunit 2
   2 an ubiquinol + dioxygen => 2 a ubiquinone + 2 H2O  (cytosol)
   Genes: EC042_0760

3. fumarate reductase
   a ubiquinone + succinate => an ubiquinol + fumarate  (cytosol)
   Genes: (EC042_0741) or (EC042_0739) or (EC042_4630) or (EC042_4629) or (EC042_0742)

Subsystem: aerobic respiration III (alternative oxidase pathway)